iJN1463_JS (janisshin/putidaBMCA): genome-scale metabolic model of Pseudomonas putida KT2440
File iJN1463_JS.xml in the GitHub repository janisshin/putidaBMCA.

The model has 623 reactions, 657 metabolites and 594 genes. Metabolites by compartment: cytosol 573, periplasm 56, extracellular space 28.
The model file names no subsystems; reactions are grouped by the subsystem or pathway that their identifiers have in BiGG, VMH, KEGG or MetaCyc, so a group may be only a fragment of its pathway.

Subsystems (reactions, genes):
- Cofactor and Prosthetic Group Biosynthesis: 112, 115
- Cell Envelope Biosynthesis: 63, 25
- Glycerophospholipid metabolism: 44, 18
- Exchange and demand reactions: 25, 0
- Nucleotide Salvage Pathway: 23, 14
- Purine and Pyrimidine Biosynthesis: 20, 19
- Transport, Outer Membrane Porin: 19, 5
- Threonine and Lysine Metabolism: 17, 20
- Valine, leucine, and isoleucine metabolism: 16, 16
- Inorganic Ion Transport and Metabolism: 15, 30
- Transport, Inner Membrane: 14, 17
- Cell Envelope Biosynthesis, Lipid A Biosynthesis: 13, 14
- Arginine and proline metabolism: 12, 16
- Tyrosine, Tryptophan, and Phenylalanine Metabolism: 12, 16
- Iron uptake and metabolism: 12, 20
- Alternate Carbon Metabolism: 12, 17
- Oxidative Phosphorylation: 11, 45
- Cell Envelope Biosynthesis, LPS Biosynthesis: 11, 7
- Pentose phosphate pathway: 10, 11
- Lipopolysaccharide Biosynthesis / Recycling: 9, 8
- Histidine metabolism: 9, 12
- Murein Biosynthesis: 9, 11
- Citric Acid Cycle: 8, 14
- Glycolysis / Gluconeogenesis: 8, 10
- Methionine Metabolism: 7, 11
- Reactions with no subsystem: 7, 5
- Cofactor and Prosthetic Group Biosynthesis,  Pyrroloquinoline quinone biosynthesis: 6, 4
- Porphyrin and chlorophyll metabolism: 6, 6
- Cell Envelope Biosynthesis, O antigen Biosynthesis: 6, 9
- Transport: 6, 3
- Phenylalanine, tyrosine and tryptophan biosynthesis: 5, 9
- Folate Metabolism: 5, 12
- PHAs Metabolism: 4, 2
- Alanine and Aspartate Metabolism: 4, 7
- Intracellular demand: 4, 0
- Glycine and Serine Metabolism: 4, 5
- Cofactor and Prosthetic Group Biosynthesis, Porphyrin and Chlorophyll Metabolism: 4, 4
- Membrane Lipid Metabolism: 4, 9
- Pyrimidine catabolism: 3, 5
- Glutamate metabolism: 3, 4
- Cofactor and Prosthetic Group Biosynthesis, FeS clusters metabolism: 3, 5
- Biomass and maintenance functions: 2, 0
- Vitamins and Cofactor Biosynthesis: 2, 3
- Folate biosynthesis: 2, 2
- Anaplerotic Reactions: 2, 2
- Murein Recycling: 2, 2
- Cofactor biosynthesis: Vitamin B12: 2, 2
- Gluconeogenesis: 2, 2
- Pyruvate metabolism: 1, 3
- Sulfur metabolism: 1, 4
- ROS Detoxification: 1, 2
- Nitrogen metabolism: 1, 1
- Formaldehyde Metabolism: 1, 1
- Glyoxylate Metabolism: 1, 1
- Glycerolipid metabolism: 1, 2
- Glyoxylate and dicarboxylate metabolism: 1, 3
- Butanoate metabolism: 1, 1
- TCA cycle: 1, 2
- Nucleotides: 1, 2
- Cysteine Metabolism: 1, 2
- UREA CYCLE: 1, 8
- Aromatic Compound degradation: 1, 1
- Intracellular source/sink: 1, 0
- Nucleotide Metabolism: 1, 1
- Cofactor and Prosthetic Group Biosynthesis, Terpenoid backbone biosynthesis: 1, 1
- Purine metabolism (De novo): 1, 1
- Fatty Acid Metabolism: 1, 1
- tRNA charging: 1, 1
- Redox Metabolism: 1, 2
- Biotin metabolism: 1, 1
- Alternate Carbon and Nitrogen source, Ectoine Metabolism: 1, 3
- Cofactor and Prosthetic Group Biosynthesis, Thiamine Metabolism: 1, 0

Biomass reaction Biomass P putida KT2440  aa DNA RNA ATP murein FA ions soluble: 0.000223 10-Formyltetrahydrofolate [cytosol] + 0.000223 [2Fe-2S] iron-sulfur cluster [cytosol] + 0.000223 [4Fe-4S] iron-sulfur cluster [cytosol] + 0.000223 5-Methyltetrahydrofolate [cytosol] + 0.000279 Acetyl-CoA [cytosol] + 0.000223 Adenosylcobalamin [cytosol] + 0.598267 L-Alanine [cytosol] + 0.000223 S-Adenosyl-L-methionine [cytosol] + 0.354251 L-Arginine [cytosol] + 0.158931 L-Asparagine [cytosol] + 0.284685 L-Aspartate [cytosol] + 46.9189 ATP [cytosol] + 0.000223 Bis-molybdopterin guanine dinucleotide [cytosol] + 0.000223 Biotinyl 5 AMP [cytosol] + 0.004226 Calcium [cytosol] + 0.000223 Chorismate [cytosol] + 0.004226 Chloride [cytosol] + 1.8e-05 Cardiolipin (tetratetradecanoyl, n-C14:0) [periplasm] + 0.000578 Cardiolipin (tetrahexadecanoyl, n-C16:0) [periplasm] + 0.002873 Cardiolipin (tetrahexadec-9-enoyl, n-C16:1) [periplasm] + 0.000192 Cardiolipin (tetraoctadecanoyl, n-C18:0) [periplasm] + 0.001309 Cardiolipin (tetraoctadec-11-enoyl, n-C18:1) [periplasm] + 0.000167 Coenzyme A [cytosol] + 0.002817 Co2+ [cytosol] + 0.00041 Cyclopropane phosphatidylethanolamine (dihexadec-9,10-cyclo-anoyl, n-C16:0 cyclo) [cytosol] + 0.000226 Cyclopropane phosphatidylglycerol (dihexadec-9,10-cyclo-anoyl, n-C16:0 cyclo) [cytosol] + 0.159783 CTP [cytosol] + 0.002817 Copper [cytosol] + 0.055652 L-Cysteine [cytosol] + 0.010804 DATP [cytosol] + 0.01721 DCTP [cytosol] + 0.017423 DGTP [cytosol] + 0.010854 DTTP [cytosol] + 0.000223 Flavin adenine dinucleotide oxidized [cytosol] + 0.00634 Fe2+ [cytosol] + 0.00634 Iron (Fe3+) [cytosol] + 0.251507 L-Glutamine [cytosol] + 0.301809 L-Glutamate [cytosol] + 0.431309 Glycine [cytosol] + 0.000223 Reduced glutathione [cytosol] + 0.210704 GTP [cytosol] + 41.3974 H2O [cytosol] + 0.000223 Heme O [cytosol] + 0.126289 L-Histidine [cytosol] + 0.244551 L-Isoleucine [cytosol] + 0.158509 Potassium [cytosol] + 0.628769 L-Leucine [cytosol] + 0.000223 Lipoate (protein bound) [cytosol] + 0.008696 Lipopolysacharide LPS from P putida KT2440 [extracellular space] + 0.180336 L-Lysine [cytosol] + 3.1e-05 Malonyl CoA [cytosol] + 0.122008 L-Methionine [cytosol] + 0.007044 Magnesium [cytosol] + 0.000223 5,10-Methylenetetrahydrofolate [cytosol] + 0.002817 Manganese [cytosol] + 0.002817 Molybdate [cytosol] + 0.000223 Molybdopterin guanine dinucleotide [cytosol] + 0.001979 Two linked disacharide tripeptide murein units (uncrosslinked, middle of chain) [periplasm] + 0.000326 Two disacharide linked murein units, tripeptide crosslinked tetrapeptide (A2pm->D-ala) (middle of chain) [periplasm] + 0.007917 Two linked disacharide tetrapeptide murein units (uncrosslinked, middle of chain) [periplasm] + 0.002941 Two disacharide linked murein units, tetrapeptide corsslinked tetrapeptide (A2pm->D-ala) (middle of chain) [periplasm] + 6.6e-05 Three disacharide linked murein units (tetrapeptide crosslinked tetrapeptide (A2pm->D-ala) & tetrapeptide corsslinked tetrapeptide (A2pm->D-ala)) (middle of chain) [periplasm] + 0.003522 Sodium [cytosol] + 0.001786 Nicotinamide adenine dinucleotide [cytosol] + 4.4e-05 Nicotinamide adenine dinucleotide - reduced [cytosol] + 0.000111 Nicotinamide adenine dinucleotide phosphate [cytosol] + 0.000335 Nicotinamide adenine dinucleotide phosphate - reduced [cytosol] + 0.010567 Ammonium [cytosol] + 0.002817 Nickel [cytosol] + 0.000251 Phosphatidylethanolamine (ditetradecanoyl, n-C14:0) [cytosol] + 0.007882 Phosphatidylethanolamine (dihexadecanoyl, n-C16:0) [cytosol] + 0.039155 Phosphatidylethanolamine (dihexadec-9enoyl, n-C16:1) [cytosol] + 0.002622 Phosphatidylethanolamine (dioctadecanoyl, n-C18:0) [cytosol] + 0.017845 Phosphatidylethanolamine (dioctadec-11-enoyl, n-C18:1) [cytosol] + 0.000138 Phosphatidylglycerol (ditetradecanoyl, n-C14:0) [cytosol] + 0.004354 Phosphatidylglycerol (dihexadecanoyl, n-C16:0) [cytosol] + 0.021632 Phosphatidylglycerol (dihexadec-9-enoyl, n-C16:1) [cytosol] + 0.001449 Phosphatidylglycerol (dioctadecanoyl, n-C18:0) [cytosol] + 0.009859 Phosphatidylglycerol (dioctadec-11-enoyl, n-C18:1) [cytosol] + 0.191038 L-Phenylalanine [cytosol] + 0.000223 Protoheme [cytosol] + 0.000223 Reduced pyrroloquinoline-quinone [cytosol] + 0.26328 L-Proline [cytosol] + 0.03327 Putrescine [cytosol] + 0.000223 Pyridoxal 5'-phosphate [cytosol] + 0.000223 Pyoverdine P putida specific [extracellular space] + 0.000223 Ubiquinol-8 [cytosol] + 0.000223 Riboflavin [cytosol] + 0.301274 L-Serine [cytosol] + 0.000223 Siroheme [cytosol] + 0.003522 Sulfate [cytosol] + 9.8e-05 Succinyl-CoA [cytosol] + 0.000223 5,6,7,8-Tetrahydrofolate [cytosol] + 0.000223 Tetrahydromonapterin [cytosol] + 0.000223 Thiamine diphosphate [cytosol] + 0.256324 L-Threonine [cytosol] + 0.077592 L-Tryptophan [cytosol] + 0.135921 L-Tyrosine [cytosol] + 5.5e-05 Undecaprenyl diphosphate [cytosol] + 0.143215 UTP [cytosol] + 0.389034 L-Valine [cytosol] + 0.002817 Zinc [cytosol] => 46.7502 ADP [cytosol] + 46.7502 H+ [cytosol] + 46.7467 Phosphate [cytosol] + 0.73868 Diphosphate [cytosol]